ecYeastGEM_Std (SysBioChalmers/workshops): Inositol phosphate metabolism (part 3 of 3)
Organism: Saccharomyces cerevisiae S288C
371 reactions and 22 genes.

reaction | equation | compartment | EC | gene rule | PMID
arm_r_2827: phosphatidylinositol 4-kinase (1-18:1, 2-18:1), cell envelope (arm) | ATP + 1-phosphatidyl-1D-myo-inositol (1-18:1, 2-18:1) -> pmet_r_2827 | cell envelope | - | LSB6 [YJL100W] or STT4 [YLR305C] | -
r_2827No1: phosphatidylinositol 4-kinase (1-18:1, 2-18:1), cell envelope (No1) | 0.00010028 prot_P42951 [cytoplasm] + pmet_r_2827 [cell envelope] -> H+ [cell envelope] + ADP [cell envelope] + 1-phosphatidyl-1D-myo-inositol 4-phosphate (1-18:1, 2-18:1) [cell envelope] | several | - | LSB6 [YJL100W] | -
r_2875No1: PI 4-P 5-kinase (1-18:1, 2-18:1), cell envelope (No1) | ATP [cell envelope] + 1-phosphatidyl-1D-myo-inositol 4-phosphate (1-18:1, 2-18:1) [cell envelope] + 0.00015525 prot_P38994 [cytoplasm] -> H+ [cell envelope] + ADP [cell envelope] + 1-phosphatidyl-1D-myo-inositol 4,5-bisphosphate (1-18:1, 2-18:1) [cell envelope] | several | - | MSS4 [YDR208W] | -
arm_r_3199: PI 4,5-P2 phosphatase (1-18:1, 2-18:1), cell envelope (arm) | 1-phosphatidyl-1D-myo-inositol 4,5-bisphosphate (1-18:1, 2-18:1) + H2O -> pmet_r_3199 | cell envelope | - | INP51 [YIL002C] or INP52 [YNL106C] or INP53 [YOR109W] | -
r_3199No1: PI 4,5-P2 phosphatase (1-18:1, 2-18:1), cell envelope (No1) | 2.5253e-05 prot_P40559 [cytoplasm] + pmet_r_3199 [cell envelope] -> 1-phosphatidyl-1D-myo-inositol 4-phosphate (1-18:1, 2-18:1) [cell envelope] + phosphate [cell envelope] | several | - | INP51 [YIL002C] | -
arm_r_3151: PI 4-P phosphatase (1-18:1, 2-18:1), cell envelope (arm) | 1-phosphatidyl-1D-myo-inositol 4-phosphate (1-18:1, 2-18:1) + H2O -> pmet_r_3151 | cell envelope | - | INP52 [YNL106C] or INP53 [YOR109W] | -
r_3151No1: PI 4-P phosphatase (1-18:1, 2-18:1), cell envelope (No1) | 2.5253e-05 prot_P50942 [cytoplasm] + pmet_r_3151 [cell envelope] -> 1-phosphatidyl-1D-myo-inositol (1-18:1, 2-18:1) [cell envelope] + phosphate [cell envelope] | several | - | INP52 [YNL106C] | -
r_3151No2: PI 4-P phosphatase (1-18:1, 2-18:1), cell envelope (No2) | 2.5253e-05 prot_Q12271 [cytoplasm] + pmet_r_3151 [cell envelope] -> 1-phosphatidyl-1D-myo-inositol (1-18:1, 2-18:1) [cell envelope] + phosphate [cell envelope] | several | - | INP53 [YOR109W] | -
r_3199No2: PI 4,5-P2 phosphatase (1-18:1, 2-18:1), cell envelope (No2) | 2.5253e-05 prot_P50942 [cytoplasm] + pmet_r_3199 [cell envelope] -> 1-phosphatidyl-1D-myo-inositol 4-phosphate (1-18:1, 2-18:1) [cell envelope] + phosphate [cell envelope] | several | - | INP52 [YNL106C] | -
r_3199No3: PI 4,5-P2 phosphatase (1-18:1, 2-18:1), cell envelope (No3) | 2.5253e-05 prot_Q12271 [cytoplasm] + pmet_r_3199 [cell envelope] -> 1-phosphatidyl-1D-myo-inositol 4-phosphate (1-18:1, 2-18:1) [cell envelope] + phosphate [cell envelope] | several | - | INP53 [YOR109W] | -
r_2827No2: phosphatidylinositol 4-kinase (1-18:1, 2-18:1), cell envelope (No2) | 0.00010028 prot_P37297 [cytoplasm] + pmet_r_2827 [cell envelope] -> H+ [cell envelope] + ADP [cell envelope] + 1-phosphatidyl-1D-myo-inositol 4-phosphate (1-18:1, 2-18:1) [cell envelope] | several | - | STT4 [YLR305C] | -
r_3119No2: PI 3-P phosphatase (1-18:1, 2-18:1), cell envelope (No2) | 2.5253e-05 prot_Q12271 [cytoplasm] + pmet_r_3119 [cell envelope] -> 1-phosphatidyl-1D-myo-inositol (1-18:1, 2-18:1) [cell envelope] + phosphate [cell envelope] | several | - | INP53 [YOR109W] | -
r_3183No2: PI 3,5-P2 phosphatase (1-18:1, 2-18:1), cell envelope (No2) | 2.5253e-05 prot_Q12271 [cytoplasm] + pmet_r_3183 [cell envelope] -> phosphate [cell envelope] + 1-phosphatidyl-1D-myo-inositol 3-phosphate (1-18:1, 2-18:1) [cell envelope] | several | - | INP53 [YOR109W] | -
arm_r_3184: PI 3,5-P2 phosphatase (1-16:0, 2-16:1), cytoplasm (arm) | H2O + 1-phosphatidyl-1D-myo-inositol 3,5-bisphosphate (1-16:0, 2-16:1) -> pmet_r_3184 | cytoplasm | - | INP52 [YNL106C] or INP53 [YOR109W] | -
r_3184No1: PI 3,5-P2 phosphatase (1-16:0, 2-16:1), cytoplasm (No1) | 2.5253e-05 prot_P50942 + pmet_r_3184 -> phosphate + 1-phosphatidyl-1D-myo-inositol 3-phosphate (1-16:0, 2-16:1) | cytoplasm | - | INP52 [YNL106C] | -
arm_r_3120: PI 3-P phosphatase (1-16:0, 2-16:1), cytoplasm (arm) | H2O + 1-phosphatidyl-1D-myo-inositol 3-phosphate (1-16:0, 2-16:1) -> pmet_r_3120 | cytoplasm | - | YMR1 [YJR110W] or INP52 [YNL106C] or INP53 [YOR109W] | -
r_3120No1: PI 3-P phosphatase (1-16:0, 2-16:1), cytoplasm (No1) | pmet_r_3120 + 3.3347e-07 prot_P47147 -> phosphate + 1-phosphatidyl-1D-myo-inositol (1-16:0, 2-16:1) | cytoplasm | - | YMR1 [YJR110W] | -
r_3120No2: PI 3-P phosphatase (1-16:0, 2-16:1), cytoplasm (No2) | 2.5253e-05 prot_P50942 + pmet_r_3120 -> phosphate + 1-phosphatidyl-1D-myo-inositol (1-16:0, 2-16:1) | cytoplasm | - | INP52 [YNL106C] | -
r_3120No3: PI 3-P phosphatase (1-16:0, 2-16:1), cytoplasm (No3) | 2.5253e-05 prot_Q12271 + pmet_r_3120 -> phosphate + 1-phosphatidyl-1D-myo-inositol (1-16:0, 2-16:1) | cytoplasm | - | INP53 [YOR109W] | -
r_3184No2: PI 3,5-P2 phosphatase (1-16:0, 2-16:1), cytoplasm (No2) | 2.5253e-05 prot_Q12271 + pmet_r_3184 -> phosphate + 1-phosphatidyl-1D-myo-inositol 3-phosphate (1-16:0, 2-16:1) | cytoplasm | - | INP53 [YOR109W] | -
arm_r_3185: PI 3,5-P2 phosphatase (1-16:1, 2-16:1), cytoplasm (arm) | H2O + 1-phosphatidyl-1D-myo-inositol 3,5-bisphosphate (1-16:1, 2-16:1) -> pmet_r_3185 | cytoplasm | - | INP52 [YNL106C] or INP53 [YOR109W] | -
r_3185No1: PI 3,5-P2 phosphatase (1-16:1, 2-16:1), cytoplasm (No1) | 2.5253e-05 prot_P50942 + pmet_r_3185 -> phosphate + 1-phosphatidyl-1D-myo-inositol 3-phosphate (1-16:1, 2-16:1) | cytoplasm | - | INP52 [YNL106C] | -
arm_r_3121: PI 3-P phosphatase (1-16:1, 2-16:1), cytoplasm (arm) | H2O + 1-phosphatidyl-1D-myo-inositol 3-phosphate (1-16:1, 2-16:1) -> pmet_r_3121 | cytoplasm | - | YMR1 [YJR110W] or INP52 [YNL106C] or INP53 [YOR109W] | -
r_3121No1: PI 3-P phosphatase (1-16:1, 2-16:1), cytoplasm (No1) | 3.3347e-07 prot_P47147 + pmet_r_3121 -> phosphate + 1-phosphatidyl-1D-myo-inositol (1-16:1, 2-16:1) | cytoplasm | - | YMR1 [YJR110W] | -
r_3121No2: PI 3-P phosphatase (1-16:1, 2-16:1), cytoplasm (No2) | 2.5253e-05 prot_P50942 + pmet_r_3121 -> phosphate + 1-phosphatidyl-1D-myo-inositol (1-16:1, 2-16:1) | cytoplasm | - | INP52 [YNL106C] | -
r_3121No3: PI 3-P phosphatase (1-16:1, 2-16:1), cytoplasm (No3) | 2.5253e-05 prot_Q12271 + pmet_r_3121 -> phosphate + 1-phosphatidyl-1D-myo-inositol (1-16:1, 2-16:1) | cytoplasm | - | INP53 [YOR109W] | -
r_3185No2: PI 3,5-P2 phosphatase (1-16:1, 2-16:1), cytoplasm (No2) | 2.5253e-05 prot_Q12271 + pmet_r_3185 -> phosphate + 1-phosphatidyl-1D-myo-inositol 3-phosphate (1-16:1, 2-16:1) | cytoplasm | - | INP53 [YOR109W] | -
arm_r_3186: PI 3,5-P2 phosphatase (1-18:0, 2-16:1), cytoplasm (arm) | H2O + 1-phosphatidyl-1D-myo-inositol 3,5-bisphosphate (1-18:0, 2-16:1) -> pmet_r_3186 | cytoplasm | - | INP52 [YNL106C] or INP53 [YOR109W] | -
r_3186No1: PI 3,5-P2 phosphatase (1-18:0, 2-16:1), cytoplasm (No1) | 2.5253e-05 prot_P50942 + pmet_r_3186 -> phosphate + 1-phosphatidyl-1D-myo-inositol 3-phosphate (1-18:0, 2-16:1) | cytoplasm | - | INP52 [YNL106C] | -
arm_r_3122: PI 3-P phosphatase (1-18:0, 2-16:1), cytoplasm (arm) | H2O + 1-phosphatidyl-1D-myo-inositol 3-phosphate (1-18:0, 2-16:1) -> pmet_r_3122 | cytoplasm | - | YMR1 [YJR110W] or INP52 [YNL106C] or INP53 [YOR109W] | -
r_3122No1: PI 3-P phosphatase (1-18:0, 2-16:1), cytoplasm (No1) | 3.3347e-07 prot_P47147 + pmet_r_3122 -> phosphate + 1-phosphatidyl-1D-myo-inositol (1-18:0, 2-16:1) | cytoplasm | - | YMR1 [YJR110W] | -
r_3122No2: PI 3-P phosphatase (1-18:0, 2-16:1), cytoplasm (No2) | 2.5253e-05 prot_P50942 + pmet_r_3122 -> phosphate + 1-phosphatidyl-1D-myo-inositol (1-18:0, 2-16:1) | cytoplasm | - | INP52 [YNL106C] | -
r_3122No3: PI 3-P phosphatase (1-18:0, 2-16:1), cytoplasm (No3) | 2.5253e-05 prot_Q12271 + pmet_r_3122 -> phosphate + 1-phosphatidyl-1D-myo-inositol (1-18:0, 2-16:1) | cytoplasm | - | INP53 [YOR109W] | -
r_3186No2: PI 3,5-P2 phosphatase (1-18:0, 2-16:1), cytoplasm (No2) | 2.5253e-05 prot_Q12271 + pmet_r_3186 -> phosphate + 1-phosphatidyl-1D-myo-inositol 3-phosphate (1-18:0, 2-16:1) | cytoplasm | - | INP53 [YOR109W] | -
arm_r_3187: PI 3,5-P2 phosphatase (1-18:1, 2-16:1), cytoplasm (arm) | H2O + 1-phosphatidyl-1D-myo-inositol 3,5-bisphosphate (1-18:1, 2-16:1) -> pmet_r_3187 | cytoplasm | - | INP52 [YNL106C] or INP53 [YOR109W] | -
r_3187No1: PI 3,5-P2 phosphatase (1-18:1, 2-16:1), cytoplasm (No1) | 2.5253e-05 prot_P50942 + pmet_r_3187 -> phosphate + 1-phosphatidyl-1D-myo-inositol 3-phosphate (1-18:1, 2-16:1) | cytoplasm | - | INP52 [YNL106C] | -
arm_r_3123: PI 3-P phosphatase (1-18:1, 2-16:1), cytoplasm (arm) | H2O + 1-phosphatidyl-1D-myo-inositol 3-phosphate (1-18:1, 2-16:1) -> pmet_r_3123 | cytoplasm | - | YMR1 [YJR110W] or INP52 [YNL106C] or INP53 [YOR109W] | -
r_3123No1: PI 3-P phosphatase (1-18:1, 2-16:1), cytoplasm (No1) | 3.3347e-07 prot_P47147 + pmet_r_3123 -> phosphate + 1-phosphatidyl-1D-myo-inositol (1-18:1, 2-16:1) | cytoplasm | - | YMR1 [YJR110W] | -
r_3123No2: PI 3-P phosphatase (1-18:1, 2-16:1), cytoplasm (No2) | 2.5253e-05 prot_P50942 + pmet_r_3123 -> phosphate + 1-phosphatidyl-1D-myo-inositol (1-18:1, 2-16:1) | cytoplasm | - | INP52 [YNL106C] | -
r_3123No3: PI 3-P phosphatase (1-18:1, 2-16:1), cytoplasm (No3) | 2.5253e-05 prot_Q12271 + pmet_r_3123 -> phosphate + 1-phosphatidyl-1D-myo-inositol (1-18:1, 2-16:1) | cytoplasm | - | INP53 [YOR109W] | -
r_3187No2: PI 3,5-P2 phosphatase (1-18:1, 2-16:1), cytoplasm (No2) | 2.5253e-05 prot_Q12271 + pmet_r_3187 -> phosphate + 1-phosphatidyl-1D-myo-inositol 3-phosphate (1-18:1, 2-16:1) | cytoplasm | - | INP53 [YOR109W] | -
arm_r_3188: PI 3,5-P2 phosphatase (1-16:0, 2-18:1), cytoplasm (arm) | H2O + 1-phosphatidyl-1D-myo-inositol 3,5-bisphosphate (1-16:0, 2-18:1) -> pmet_r_3188 | cytoplasm | - | INP52 [YNL106C] or INP53 [YOR109W] | -
r_3188No1: PI 3,5-P2 phosphatase (1-16:0, 2-18:1), cytoplasm (No1) | 2.5253e-05 prot_P50942 + pmet_r_3188 -> phosphate + 1-phosphatidyl-1D-myo-inositol 3-phosphate (1-16:0, 2-18:1) | cytoplasm | - | INP52 [YNL106C] | -
arm_r_3124: PI 3-P phosphatase (1-16:0, 2-18:1), cytoplasm (arm) | H2O + 1-phosphatidyl-1D-myo-inositol 3-phosphate (1-16:0, 2-18:1) -> pmet_r_3124 | cytoplasm | - | YMR1 [YJR110W] or INP52 [YNL106C] or INP53 [YOR109W] | -
r_3124No1: PI 3-P phosphatase (1-16:0, 2-18:1), cytoplasm (No1) | 3.3347e-07 prot_P47147 + pmet_r_3124 -> phosphate + 1-phosphatidyl-1D-myo-inositol (1-16:0, 2-18:1) | cytoplasm | - | YMR1 [YJR110W] | -
r_3124No2: PI 3-P phosphatase (1-16:0, 2-18:1), cytoplasm (No2) | 2.5253e-05 prot_P50942 + pmet_r_3124 -> phosphate + 1-phosphatidyl-1D-myo-inositol (1-16:0, 2-18:1) | cytoplasm | - | INP52 [YNL106C] | -
r_3124No3: PI 3-P phosphatase (1-16:0, 2-18:1), cytoplasm (No3) | 2.5253e-05 prot_Q12271 + pmet_r_3124 -> phosphate + 1-phosphatidyl-1D-myo-inositol (1-16:0, 2-18:1) | cytoplasm | - | INP53 [YOR109W] | -
r_3188No2: PI 3,5-P2 phosphatase (1-16:0, 2-18:1), cytoplasm (No2) | 2.5253e-05 prot_Q12271 + pmet_r_3188 -> phosphate + 1-phosphatidyl-1D-myo-inositol 3-phosphate (1-16:0, 2-18:1) | cytoplasm | - | INP53 [YOR109W] | -
arm_r_3189: PI 3,5-P2 phosphatase (1-16:1, 2-18:1), cytoplasm (arm) | H2O + 1-phosphatidyl-1D-myo-inositol 3,5-bisphosphate (1-16:1, 2-18:1) -> pmet_r_3189 | cytoplasm | - | INP52 [YNL106C] or INP53 [YOR109W] | -
r_3189No1: PI 3,5-P2 phosphatase (1-16:1, 2-18:1), cytoplasm (No1) | 2.5253e-05 prot_P50942 + pmet_r_3189 -> phosphate + 1-phosphatidyl-1D-myo-inositol 3-phosphate (1-16:1, 2-18:1) | cytoplasm | - | INP52 [YNL106C] | -
arm_r_3125: PI 3-P phosphatase (1-16:1, 2-18:1), cytoplasm (arm) | H2O + 1-phosphatidyl-1D-myo-inositol 3-phosphate (1-16:1, 2-18:1) -> pmet_r_3125 | cytoplasm | - | YMR1 [YJR110W] or INP52 [YNL106C] or INP53 [YOR109W] | -
r_3125No1: PI 3-P phosphatase (1-16:1, 2-18:1), cytoplasm (No1) | 3.3347e-07 prot_P47147 + pmet_r_3125 -> phosphate + 1-phosphatidyl-1D-myo-inositol (1-16:1, 2-18:1) | cytoplasm | - | YMR1 [YJR110W] | -
r_3125No2: PI 3-P phosphatase (1-16:1, 2-18:1), cytoplasm (No2) | 2.5253e-05 prot_P50942 + pmet_r_3125 -> phosphate + 1-phosphatidyl-1D-myo-inositol (1-16:1, 2-18:1) | cytoplasm | - | INP52 [YNL106C] | -
r_3125No3: PI 3-P phosphatase (1-16:1, 2-18:1), cytoplasm (No3) | 2.5253e-05 prot_Q12271 + pmet_r_3125 -> phosphate + 1-phosphatidyl-1D-myo-inositol (1-16:1, 2-18:1) | cytoplasm | - | INP53 [YOR109W] | -
r_3189No2: PI 3,5-P2 phosphatase (1-16:1, 2-18:1), cytoplasm (No2) | 2.5253e-05 prot_Q12271 + pmet_r_3189 -> phosphate + 1-phosphatidyl-1D-myo-inositol 3-phosphate (1-16:1, 2-18:1) | cytoplasm | - | INP53 [YOR109W] | -
arm_r_3190: PI 3,5-P2 phosphatase (1-18:0, 2-18:1), cytoplasm (arm) | H2O + 1-phosphatidyl-1D-myo-inositol 3,5-bisphosphate (1-18:0, 2-18:1) -> pmet_r_3190 | cytoplasm | - | INP52 [YNL106C] or INP53 [YOR109W] | -
r_3190No1: PI 3,5-P2 phosphatase (1-18:0, 2-18:1), cytoplasm (No1) | 2.5253e-05 prot_P50942 + pmet_r_3190 -> phosphate + 1-phosphatidyl-1D-myo-inositol 3-phosphate (1-18:0, 2-18:1) | cytoplasm | - | INP52 [YNL106C] | -
arm_r_3126: PI 3-P phosphatase (1-18:0, 2-18:1), cytoplasm (arm) | H2O + 1-phosphatidyl-1D-myo-inositol 3-phosphate (1-18:0, 2-18:1) -> pmet_r_3126 | cytoplasm | - | YMR1 [YJR110W] or INP52 [YNL106C] or INP53 [YOR109W] | -
r_3126No1: PI 3-P phosphatase (1-18:0, 2-18:1), cytoplasm (No1) | 3.3347e-07 prot_P47147 + pmet_r_3126 -> phosphate + 1-phosphatidyl-1D-myo-inositol (1-18:0, 2-18:1) | cytoplasm | - | YMR1 [YJR110W] | -
r_3126No2: PI 3-P phosphatase (1-18:0, 2-18:1), cytoplasm (No2) | 2.5253e-05 prot_P50942 + pmet_r_3126 -> phosphate + 1-phosphatidyl-1D-myo-inositol (1-18:0, 2-18:1) | cytoplasm | - | INP52 [YNL106C] | -
r_3126No3: PI 3-P phosphatase (1-18:0, 2-18:1), cytoplasm (No3) | 2.5253e-05 prot_Q12271 + pmet_r_3126 -> phosphate + 1-phosphatidyl-1D-myo-inositol (1-18:0, 2-18:1) | cytoplasm | - | INP53 [YOR109W] | -
r_3190No2: PI 3,5-P2 phosphatase (1-18:0, 2-18:1), cytoplasm (No2) | 2.5253e-05 prot_Q12271 + pmet_r_3190 -> phosphate + 1-phosphatidyl-1D-myo-inositol 3-phosphate (1-18:0, 2-18:1) | cytoplasm | - | INP53 [YOR109W] | -
arm_r_3191: PI 3,5-P2 phosphatase (1-18:1, 2-18:1), cytoplasm (arm) | H2O + 1-phosphatidyl-1D-myo-inositol 3,5-bisphosphate (1-18:1, 2-18:1) -> pmet_r_3191 | cytoplasm | - | INP52 [YNL106C] or INP53 [YOR109W] | -
r_3191No1: PI 3,5-P2 phosphatase (1-18:1, 2-18:1), cytoplasm (No1) | 2.5253e-05 prot_P50942 + pmet_r_3191 -> phosphate + 1-phosphatidyl-1D-myo-inositol 3-phosphate (1-18:1, 2-18:1) | cytoplasm | - | INP52 [YNL106C] | -
arm_r_3127: PI 3-P phosphatase (1-18:1, 2-18:1), cytoplasm (arm) | H2O + 1-phosphatidyl-1D-myo-inositol 3-phosphate (1-18:1, 2-18:1) -> pmet_r_3127 | cytoplasm | - | YMR1 [YJR110W] or INP52 [YNL106C] or INP53 [YOR109W] | -
r_3127No1: PI 3-P phosphatase (1-18:1, 2-18:1), cytoplasm (No1) | 3.3347e-07 prot_P47147 + pmet_r_3127 -> phosphate + 1-phosphatidyl-1D-myo-inositol (1-18:1, 2-18:1) | cytoplasm | - | YMR1 [YJR110W] | -
r_3127No2: PI 3-P phosphatase (1-18:1, 2-18:1), cytoplasm (No2) | 2.5253e-05 prot_P50942 + pmet_r_3127 -> phosphate + 1-phosphatidyl-1D-myo-inositol (1-18:1, 2-18:1) | cytoplasm | - | INP52 [YNL106C] | -
r_3127No3: PI 3-P phosphatase (1-18:1, 2-18:1), cytoplasm (No3) | 2.5253e-05 prot_Q12271 + pmet_r_3127 -> phosphate + 1-phosphatidyl-1D-myo-inositol (1-18:1, 2-18:1) | cytoplasm | - | INP53 [YOR109W] | -
r_3191No2: PI 3,5-P2 phosphatase (1-18:1, 2-18:1), cytoplasm (No2) | 2.5253e-05 prot_Q12271 + pmet_r_3191 -> phosphate + 1-phosphatidyl-1D-myo-inositol 3-phosphate (1-18:1, 2-18:1) | cytoplasm | - | INP53 [YOR109W] | -
arm_r_3200: PI 4,5-P2 phosphatase (1-16:0, 2-16:1), cytoplasm (arm) | H2O + 1-phosphatidyl-1D-myo-inositol 4,5-bisphosphate (1-16:0, 2-16:1) -> pmet_r_3200 | cytoplasm | - | INP51 [YIL002C] or INP52 [YNL106C] or INP53 [YOR109W] | -
r_3200No1: PI 4,5-P2 phosphatase (1-16:0, 2-16:1), cytoplasm (No1) | 2.5253e-05 prot_P40559 + pmet_r_3200 -> phosphate + 1-phosphatidyl-1D-myo-inositol 4-phosphate (1-16:0, 2-16:1) | cytoplasm | - | INP51 [YIL002C] | -
arm_r_3152: PI 4-P phosphatase (1-16:0, 2-16:1), cytoplasm (arm) | H2O + 1-phosphatidyl-1D-myo-inositol 4-phosphate (1-16:0, 2-16:1) -> pmet_r_3152 | cytoplasm | - | INP52 [YNL106C] or INP53 [YOR109W] | -
r_3152No1: PI 4-P phosphatase (1-16:0, 2-16:1), cytoplasm (No1) | 2.5253e-05 prot_P50942 + pmet_r_3152 -> phosphate + 1-phosphatidyl-1D-myo-inositol (1-16:0, 2-16:1) | cytoplasm | - | INP52 [YNL106C] | -
r_3152No2: PI 4-P phosphatase (1-16:0, 2-16:1), cytoplasm (No2) | 2.5253e-05 prot_Q12271 + pmet_r_3152 -> phosphate + 1-phosphatidyl-1D-myo-inositol (1-16:0, 2-16:1) | cytoplasm | - | INP53 [YOR109W] | -
r_3200No2: PI 4,5-P2 phosphatase (1-16:0, 2-16:1), cytoplasm (No2) | 2.5253e-05 prot_P50942 + pmet_r_3200 -> phosphate + 1-phosphatidyl-1D-myo-inositol 4-phosphate (1-16:0, 2-16:1) | cytoplasm | - | INP52 [YNL106C] | -
r_3200No3: PI 4,5-P2 phosphatase (1-16:0, 2-16:1), cytoplasm (No3) | 2.5253e-05 prot_Q12271 + pmet_r_3200 -> phosphate + 1-phosphatidyl-1D-myo-inositol 4-phosphate (1-16:0, 2-16:1) | cytoplasm | - | INP53 [YOR109W] | -
arm_r_3201: PI 4,5-P2 phosphatase (1-16:1, 2-16:1), cytoplasm (arm) | H2O + 1-phosphatidyl-1D-myo-inositol 4,5-bisphosphate (1-16:1, 2-16:1) -> pmet_r_3201 | cytoplasm | - | INP51 [YIL002C] or INP52 [YNL106C] or INP53 [YOR109W] | -
r_3201No1: PI 4,5-P2 phosphatase (1-16:1, 2-16:1), cytoplasm (No1) | 2.5253e-05 prot_P40559 + pmet_r_3201 -> phosphate + 1-phosphatidyl-1D-myo-inositol 4-phosphate (1-16:1, 2-16:1) | cytoplasm | - | INP51 [YIL002C] | -
arm_r_3153: PI 4-P phosphatase (1-16:1, 2-16:1), cytoplasm (arm) | H2O + 1-phosphatidyl-1D-myo-inositol 4-phosphate (1-16:1, 2-16:1) -> pmet_r_3153 | cytoplasm | - | INP52 [YNL106C] or INP53 [YOR109W] | -
r_3153No1: PI 4-P phosphatase (1-16:1, 2-16:1), cytoplasm (No1) | 2.5253e-05 prot_P50942 + pmet_r_3153 -> phosphate + 1-phosphatidyl-1D-myo-inositol (1-16:1, 2-16:1) | cytoplasm | - | INP52 [YNL106C] | -
r_3153No2: PI 4-P phosphatase (1-16:1, 2-16:1), cytoplasm (No2) | 2.5253e-05 prot_Q12271 + pmet_r_3153 -> phosphate + 1-phosphatidyl-1D-myo-inositol (1-16:1, 2-16:1) | cytoplasm | - | INP53 [YOR109W] | -
r_3201No2: PI 4,5-P2 phosphatase (1-16:1, 2-16:1), cytoplasm (No2) | 2.5253e-05 prot_P50942 + pmet_r_3201 -> phosphate + 1-phosphatidyl-1D-myo-inositol 4-phosphate (1-16:1, 2-16:1) | cytoplasm | - | INP52 [YNL106C] | -
r_3201No3: PI 4,5-P2 phosphatase (1-16:1, 2-16:1), cytoplasm (No3) | 2.5253e-05 prot_Q12271 + pmet_r_3201 -> phosphate + 1-phosphatidyl-1D-myo-inositol 4-phosphate (1-16:1, 2-16:1) | cytoplasm | - | INP53 [YOR109W] | -
arm_r_3202: PI 4,5-P2 phosphatase (1-18:0, 2-16:1), cytoplasm (arm) | H2O + 1-phosphatidyl-1D-myo-inositol 4,5-bisphosphate (1-18:0, 2-16:1) -> pmet_r_3202 | cytoplasm | - | INP51 [YIL002C] or INP52 [YNL106C] or INP53 [YOR109W] | -
r_3202No1: PI 4,5-P2 phosphatase (1-18:0, 2-16:1), cytoplasm (No1) | 2.5253e-05 prot_P40559 + pmet_r_3202 -> phosphate + 1-phosphatidyl-1D-myo-inositol 4-phosphate (1-18:0, 2-16:1) | cytoplasm | - | INP51 [YIL002C] | -
arm_r_3154: PI 4-P phosphatase (1-18:0, 2-16:1), cytoplasm (arm) | H2O + 1-phosphatidyl-1D-myo-inositol 4-phosphate (1-18:0, 2-16:1) -> pmet_r_3154 | cytoplasm | - | INP52 [YNL106C] or INP53 [YOR109W] | -
r_3154No1: PI 4-P phosphatase (1-18:0, 2-16:1), cytoplasm (No1) | 2.5253e-05 prot_P50942 + pmet_r_3154 -> phosphate + 1-phosphatidyl-1D-myo-inositol (1-18:0, 2-16:1) | cytoplasm | - | INP52 [YNL106C] | -
r_3154No2: PI 4-P phosphatase (1-18:0, 2-16:1), cytoplasm (No2) | 2.5253e-05 prot_Q12271 + pmet_r_3154 -> phosphate + 1-phosphatidyl-1D-myo-inositol (1-18:0, 2-16:1) | cytoplasm | - | INP53 [YOR109W] | -
r_3202No2: PI 4,5-P2 phosphatase (1-18:0, 2-16:1), cytoplasm (No2) | 2.5253e-05 prot_P50942 + pmet_r_3202 -> phosphate + 1-phosphatidyl-1D-myo-inositol 4-phosphate (1-18:0, 2-16:1) | cytoplasm | - | INP52 [YNL106C] | -
r_3202No3: PI 4,5-P2 phosphatase (1-18:0, 2-16:1), cytoplasm (No3) | 2.5253e-05 prot_Q12271 + pmet_r_3202 -> phosphate + 1-phosphatidyl-1D-myo-inositol 4-phosphate (1-18:0, 2-16:1) | cytoplasm | - | INP53 [YOR109W] | -
arm_r_3203: PI 4,5-P2 phosphatase (1-18:1, 2-16:1), cytoplasm (arm) | H2O + 1-phosphatidyl-1D-myo-inositol 4,5-bisphosphate (1-18:1, 2-16:1) -> pmet_r_3203 | cytoplasm | - | INP51 [YIL002C] or INP52 [YNL106C] or INP53 [YOR109W] | -
r_3203No1: PI 4,5-P2 phosphatase (1-18:1, 2-16:1), cytoplasm (No1) | 2.5253e-05 prot_P40559 + pmet_r_3203 -> phosphate + 1-phosphatidyl-1D-myo-inositol 4-phosphate (1-18:1, 2-16:1) | cytoplasm | - | INP51 [YIL002C] | -
arm_r_3155: PI 4-P phosphatase (1-18:1, 2-16:1), cytoplasm (arm) | H2O + 1-phosphatidyl-1D-myo-inositol 4-phosphate (1-18:1, 2-16:1) -> pmet_r_3155 | cytoplasm | - | INP52 [YNL106C] or INP53 [YOR109W] | -
r_3155No1: PI 4-P phosphatase (1-18:1, 2-16:1), cytoplasm (No1) | 2.5253e-05 prot_P50942 + pmet_r_3155 -> phosphate + 1-phosphatidyl-1D-myo-inositol (1-18:1, 2-16:1) | cytoplasm | - | INP52 [YNL106C] | -
r_3155No2: PI 4-P phosphatase (1-18:1, 2-16:1), cytoplasm (No2) | 2.5253e-05 prot_Q12271 + pmet_r_3155 -> phosphate + 1-phosphatidyl-1D-myo-inositol (1-18:1, 2-16:1) | cytoplasm | - | INP53 [YOR109W] | -
r_3203No2: PI 4,5-P2 phosphatase (1-18:1, 2-16:1), cytoplasm (No2) | 2.5253e-05 prot_P50942 + pmet_r_3203 -> phosphate + 1-phosphatidyl-1D-myo-inositol 4-phosphate (1-18:1, 2-16:1) | cytoplasm | - | INP52 [YNL106C] | -
r_3203No3: PI 4,5-P2 phosphatase (1-18:1, 2-16:1), cytoplasm (No3) | 2.5253e-05 prot_Q12271 + pmet_r_3203 -> phosphate + 1-phosphatidyl-1D-myo-inositol 4-phosphate (1-18:1, 2-16:1) | cytoplasm | - | INP53 [YOR109W] | -
arm_r_3204: PI 4,5-P2 phosphatase (1-16:0, 2-18:1), cytoplasm (arm) | H2O + 1-phosphatidyl-1D-myo-inositol 4,5-bisphosphate (1-16:0, 2-18:1) -> pmet_r_3204 | cytoplasm | - | INP51 [YIL002C] or INP52 [YNL106C] or INP53 [YOR109W] | -
r_3204No1: PI 4,5-P2 phosphatase (1-16:0, 2-18:1), cytoplasm (No1) | 2.5253e-05 prot_P40559 + pmet_r_3204 -> phosphate + 1-phosphatidyl-1D-myo-inositol 4-phosphate (1-16:0, 2-18:1) | cytoplasm | - | INP51 [YIL002C] | -
arm_r_3156: PI 4-P phosphatase (1-16:0, 2-18:1), cytoplasm (arm) | H2O + 1-phosphatidyl-1D-myo-inositol 4-phosphate (1-16:0, 2-18:1) -> pmet_r_3156 | cytoplasm | - | INP52 [YNL106C] or INP53 [YOR109W] | -
r_3156No1: PI 4-P phosphatase (1-16:0, 2-18:1), cytoplasm (No1) | 2.5253e-05 prot_P50942 + pmet_r_3156 -> phosphate + 1-phosphatidyl-1D-myo-inositol (1-16:0, 2-18:1) | cytoplasm | - | INP52 [YNL106C] | -
r_3156No2: PI 4-P phosphatase (1-16:0, 2-18:1), cytoplasm (No2) | 2.5253e-05 prot_Q12271 + pmet_r_3156 -> phosphate + 1-phosphatidyl-1D-myo-inositol (1-16:0, 2-18:1) | cytoplasm | - | INP53 [YOR109W] | -
r_3204No2: PI 4,5-P2 phosphatase (1-16:0, 2-18:1), cytoplasm (No2) | 2.5253e-05 prot_P50942 + pmet_r_3204 -> phosphate + 1-phosphatidyl-1D-myo-inositol 4-phosphate (1-16:0, 2-18:1) | cytoplasm | - | INP52 [YNL106C] | -
r_3204No3: PI 4,5-P2 phosphatase (1-16:0, 2-18:1), cytoplasm (No3) | 2.5253e-05 prot_Q12271 + pmet_r_3204 -> phosphate + 1-phosphatidyl-1D-myo-inositol 4-phosphate (1-16:0, 2-18:1) | cytoplasm | - | INP53 [YOR109W] | -
arm_r_3205: PI 4,5-P2 phosphatase (1-16:1, 2-18:1), cytoplasm (arm) | H2O + 1-phosphatidyl-1D-myo-inositol 4,5-bisphosphate (1-16:1, 2-18:1) -> pmet_r_3205 | cytoplasm | - | INP51 [YIL002C] or INP52 [YNL106C] or INP53 [YOR109W] | -
r_3205No1: PI 4,5-P2 phosphatase (1-16:1, 2-18:1), cytoplasm (No1) | 2.5253e-05 prot_P40559 + pmet_r_3205 -> phosphate + 1-phosphatidyl-1D-myo-inositol 4-phosphate (1-16:1, 2-18:1) | cytoplasm | - | INP51 [YIL002C] | -
arm_r_3157: PI 4-P phosphatase (1-16:1, 2-18:1), cytoplasm (arm) | H2O + 1-phosphatidyl-1D-myo-inositol 4-phosphate (1-16:1, 2-18:1) -> pmet_r_3157 | cytoplasm | - | INP52 [YNL106C] or INP53 [YOR109W] | -
r_3157No1: PI 4-P phosphatase (1-16:1, 2-18:1), cytoplasm (No1) | 2.5253e-05 prot_P50942 + pmet_r_3157 -> phosphate + 1-phosphatidyl-1D-myo-inositol (1-16:1, 2-18:1) | cytoplasm | - | INP52 [YNL106C] | -
r_3157No2: PI 4-P phosphatase (1-16:1, 2-18:1), cytoplasm (No2) | 2.5253e-05 prot_Q12271 + pmet_r_3157 -> phosphate + 1-phosphatidyl-1D-myo-inositol (1-16:1, 2-18:1) | cytoplasm | - | INP53 [YOR109W] | -
r_3205No2: PI 4,5-P2 phosphatase (1-16:1, 2-18:1), cytoplasm (No2) | 2.5253e-05 prot_P50942 + pmet_r_3205 -> phosphate + 1-phosphatidyl-1D-myo-inositol 4-phosphate (1-16:1, 2-18:1) | cytoplasm | - | INP52 [YNL106C] | -
r_3205No3: PI 4,5-P2 phosphatase (1-16:1, 2-18:1), cytoplasm (No3) | 2.5253e-05 prot_Q12271 + pmet_r_3205 -> phosphate + 1-phosphatidyl-1D-myo-inositol 4-phosphate (1-16:1, 2-18:1) | cytoplasm | - | INP53 [YOR109W] | -
arm_r_3206: PI 4,5-P2 phosphatase (1-18:0, 2-18:1), cytoplasm (arm) | H2O + 1-phosphatidyl-1D-myo-inositol 4,5-bisphosphate (1-18:0, 2-18:1) -> pmet_r_3206 | cytoplasm | - | INP51 [YIL002C] or INP52 [YNL106C] or INP53 [YOR109W] | -
r_3206No1: PI 4,5-P2 phosphatase (1-18:0, 2-18:1), cytoplasm (No1) | 2.5253e-05 prot_P40559 + pmet_r_3206 -> phosphate + 1-phosphatidyl-1D-myo-inositol 4-phosphate (1-18:0, 2-18:1) | cytoplasm | - | INP51 [YIL002C] | -
arm_r_3158: PI 4-P phosphatase (1-18:0, 2-18:1), cytoplasm (arm) | H2O + 1-phosphatidyl-1D-myo-inositol 4-phosphate (1-18:0, 2-18:1) -> pmet_r_3158 | cytoplasm | - | INP52 [YNL106C] or INP53 [YOR109W] | -
r_3158No1: PI 4-P phosphatase (1-18:0, 2-18:1), cytoplasm (No1) | 2.5253e-05 prot_P50942 + pmet_r_3158 -> phosphate + 1-phosphatidyl-1D-myo-inositol (1-18:0, 2-18:1) | cytoplasm | - | INP52 [YNL106C] | -
r_3158No2: PI 4-P phosphatase (1-18:0, 2-18:1), cytoplasm (No2) | 2.5253e-05 prot_Q12271 + pmet_r_3158 -> phosphate + 1-phosphatidyl-1D-myo-inositol (1-18:0, 2-18:1) | cytoplasm | - | INP53 [YOR109W] | -
r_3206No2: PI 4,5-P2 phosphatase (1-18:0, 2-18:1), cytoplasm (No2) | 2.5253e-05 prot_P50942 + pmet_r_3206 -> phosphate + 1-phosphatidyl-1D-myo-inositol 4-phosphate (1-18:0, 2-18:1) | cytoplasm | - | INP52 [YNL106C] | -
r_3206No3: PI 4,5-P2 phosphatase (1-18:0, 2-18:1), cytoplasm (No3) | 2.5253e-05 prot_Q12271 + pmet_r_3206 -> phosphate + 1-phosphatidyl-1D-myo-inositol 4-phosphate (1-18:0, 2-18:1) | cytoplasm | - | INP53 [YOR109W] | -
arm_r_3207: PI 4,5-P2 phosphatase (1-18:1, 2-18:1), cytoplasm (arm) | H2O + 1-phosphatidyl-1D-myo-inositol 4,5-bisphosphate (1-18:1, 2-18:1) -> pmet_r_3207 | cytoplasm | - | INP51 [YIL002C] or INP52 [YNL106C] or INP53 [YOR109W] | -
r_3207No1: PI 4,5-P2 phosphatase (1-18:1, 2-18:1), cytoplasm (No1) | 2.5253e-05 prot_P40559 + pmet_r_3207 -> phosphate + 1-phosphatidyl-1D-myo-inositol 4-phosphate (1-18:1, 2-18:1) | cytoplasm | - | INP51 [YIL002C] | -
arm_r_3159: PI 4-P phosphatase (1-18:1, 2-18:1), cytoplasm (arm) | H2O + 1-phosphatidyl-1D-myo-inositol 4-phosphate (1-18:1, 2-18:1) -> pmet_r_3159 | cytoplasm | - | INP52 [YNL106C] or INP53 [YOR109W] | -
r_3159No1: PI 4-P phosphatase (1-18:1, 2-18:1), cytoplasm (No1) | 2.5253e-05 prot_P50942 + pmet_r_3159 -> phosphate + 1-phosphatidyl-1D-myo-inositol (1-18:1, 2-18:1) | cytoplasm | - | INP52 [YNL106C] | -
r_3159No2: PI 4-P phosphatase (1-18:1, 2-18:1), cytoplasm (No2) | 2.5253e-05 prot_Q12271 + pmet_r_3159 -> phosphate + 1-phosphatidyl-1D-myo-inositol (1-18:1, 2-18:1) | cytoplasm | - | INP53 [YOR109W] | -
r_3207No2: PI 4,5-P2 phosphatase (1-18:1, 2-18:1), cytoplasm (No2) | 2.5253e-05 prot_P50942 + pmet_r_3207 -> phosphate + 1-phosphatidyl-1D-myo-inositol 4-phosphate (1-18:1, 2-18:1) | cytoplasm | - | INP52 [YNL106C] | -
r_3207No3: PI 4,5-P2 phosphatase (1-18:1, 2-18:1), cytoplasm (No3) | 2.5253e-05 prot_Q12271 + pmet_r_3207 -> phosphate + 1-phosphatidyl-1D-myo-inositol 4-phosphate (1-18:1, 2-18:1) | cytoplasm | - | INP53 [YOR109W] | -
r_3208No1: PI 4,5-P2 phosphatase (1-16:0, 2-16:1), ER membrane (No1) | H2O [endoplasmic reticulum membrane] + 1-phosphatidyl-1D-myo-inositol 4,5-bisphosphate (1-16:0, 2-16:1) [endoplasmic reticulum membrane] + 2.5253e-05 prot_Q08227 [cytoplasm] -> phosphate [endoplasmic reticulum membrane] + 1-phosphatidyl-1D-myo-inositol 4-phosphate (1-16:0, 2-16:1) [endoplasmic reticulum membrane] | several | - | INP54 [YOL065C] | -
r_3160No1: PI 4-P phosphatase (1-16:0, 2-16:1), ER membrane (No1) | H2O [endoplasmic reticulum membrane] + 1-phosphatidyl-1D-myo-inositol 4-phosphate (1-16:0, 2-16:1) [endoplasmic reticulum membrane] + 3.3347e-07 prot_P32368 [cytoplasm] -> phosphate [endoplasmic reticulum membrane] + 1-phosphatidyl-1D-myo-inositol (1-16:0, 2-16:1) [endoplasmic reticulum membrane] | several | - | SAC1 [YKL212W] | -
r_3209No1: PI 4,5-P2 phosphatase (1-16:1, 2-16:1), ER membrane (No1) | H2O [endoplasmic reticulum membrane] + 1-phosphatidyl-1D-myo-inositol 4,5-bisphosphate (1-16:1, 2-16:1) [endoplasmic reticulum membrane] + 2.5253e-05 prot_Q08227 [cytoplasm] -> phosphate [endoplasmic reticulum membrane] + 1-phosphatidyl-1D-myo-inositol 4-phosphate (1-16:1, 2-16:1) [endoplasmic reticulum membrane] | several | - | INP54 [YOL065C] | -
r_3161No1: PI 4-P phosphatase (1-16:1, 2-16:1), ER membrane (No1) | H2O [endoplasmic reticulum membrane] + 1-phosphatidyl-1D-myo-inositol 4-phosphate (1-16:1, 2-16:1) [endoplasmic reticulum membrane] + 3.3347e-07 prot_P32368 [cytoplasm] -> phosphate [endoplasmic reticulum membrane] + 1-phosphatidyl-1D-myo-inositol (1-16:1, 2-16:1) [endoplasmic reticulum membrane] | several | - | SAC1 [YKL212W] | -
r_3210No1: PI 4,5-P2 phosphatase (1-18:0, 2-16:1), ER membrane (No1) | H2O [endoplasmic reticulum membrane] + 1-phosphatidyl-1D-myo-inositol 4,5-bisphosphate (1-18:0, 2-16:1) [endoplasmic reticulum membrane] + 2.5253e-05 prot_Q08227 [cytoplasm] -> phosphate [endoplasmic reticulum membrane] + 1-phosphatidyl-1D-myo-inositol 4-phosphate (1-18:0, 2-16:1) [endoplasmic reticulum membrane] | several | - | INP54 [YOL065C] | -
r_3162No1: PI 4-P phosphatase (1-18:0, 2-16:1), ER membrane (No1) | H2O [endoplasmic reticulum membrane] + 1-phosphatidyl-1D-myo-inositol 4-phosphate (1-18:0, 2-16:1) [endoplasmic reticulum membrane] + 3.3347e-07 prot_P32368 [cytoplasm] -> phosphate [endoplasmic reticulum membrane] + 1-phosphatidyl-1D-myo-inositol (1-18:0, 2-16:1) [endoplasmic reticulum membrane] | several | - | SAC1 [YKL212W] | -
r_3211No1: PI 4,5-P2 phosphatase (1-18:1, 2-16:1), ER membrane (No1) | H2O [endoplasmic reticulum membrane] + 1-phosphatidyl-1D-myo-inositol 4,5-bisphosphate (1-18:1, 2-16:1) [endoplasmic reticulum membrane] + 2.5253e-05 prot_Q08227 [cytoplasm] -> phosphate [endoplasmic reticulum membrane] + 1-phosphatidyl-1D-myo-inositol 4-phosphate (1-18:1, 2-16:1) [endoplasmic reticulum membrane] | several | - | INP54 [YOL065C] | -
r_3163No1: PI 4-P phosphatase (1-18:1, 2-16:1), ER membrane (No1) | H2O [endoplasmic reticulum membrane] + 1-phosphatidyl-1D-myo-inositol 4-phosphate (1-18:1, 2-16:1) [endoplasmic reticulum membrane] + 3.3347e-07 prot_P32368 [cytoplasm] -> phosphate [endoplasmic reticulum membrane] + 1-phosphatidyl-1D-myo-inositol (1-18:1, 2-16:1) [endoplasmic reticulum membrane] | several | - | SAC1 [YKL212W] | -
r_3212No1: PI 4,5-P2 phosphatase (1-16:0, 2-18:1), ER membrane (No1) | H2O [endoplasmic reticulum membrane] + 1-phosphatidyl-1D-myo-inositol 4,5-bisphosphate (1-16:0, 2-18:1) [endoplasmic reticulum membrane] + 2.5253e-05 prot_Q08227 [cytoplasm] -> phosphate [endoplasmic reticulum membrane] + 1-phosphatidyl-1D-myo-inositol 4-phosphate (1-16:0, 2-18:1) [endoplasmic reticulum membrane] | several | - | INP54 [YOL065C] | -
r_3164No1: PI 4-P phosphatase (1-16:0, 2-18:1), ER membrane (No1) | H2O [endoplasmic reticulum membrane] + 1-phosphatidyl-1D-myo-inositol 4-phosphate (1-16:0, 2-18:1) [endoplasmic reticulum membrane] + 3.3347e-07 prot_P32368 [cytoplasm] -> phosphate [endoplasmic reticulum membrane] + 1-phosphatidyl-1D-myo-inositol (1-16:0, 2-18:1) [endoplasmic reticulum membrane] | several | - | SAC1 [YKL212W] | -
r_3213No1: PI 4,5-P2 phosphatase (1-16:1, 2-18:1), ER membrane (No1) | H2O [endoplasmic reticulum membrane] + 1-phosphatidyl-1D-myo-inositol 4,5-bisphosphate (1-16:1, 2-18:1) [endoplasmic reticulum membrane] + 2.5253e-05 prot_Q08227 [cytoplasm] -> phosphate [endoplasmic reticulum membrane] + 1-phosphatidyl-1D-myo-inositol 4-phosphate (1-16:1, 2-18:1) [endoplasmic reticulum membrane] | several | - | INP54 [YOL065C] | -
r_3165No1: PI 4-P phosphatase (1-16:1, 2-18:1), ER membrane (No1) | H2O [endoplasmic reticulum membrane] + 1-phosphatidyl-1D-myo-inositol 4-phosphate (1-16:1, 2-18:1) [endoplasmic reticulum membrane] + 3.3347e-07 prot_P32368 [cytoplasm] -> phosphate [endoplasmic reticulum membrane] + 1-phosphatidyl-1D-myo-inositol (1-16:1, 2-18:1) [endoplasmic reticulum membrane] | several | - | SAC1 [YKL212W] | -
r_3214No1: PI 4,5-P2 phosphatase (1-18:0, 2-18:1), ER membrane (No1) | H2O [endoplasmic reticulum membrane] + 1-phosphatidyl-1D-myo-inositol 4,5-bisphosphate (1-18:0, 2-18:1) [endoplasmic reticulum membrane] + 2.5253e-05 prot_Q08227 [cytoplasm] -> phosphate [endoplasmic reticulum membrane] + 1-phosphatidyl-1D-myo-inositol 4-phosphate (1-18:0, 2-18:1) [endoplasmic reticulum membrane] | several | - | INP54 [YOL065C] | -
r_3166No1: PI 4-P phosphatase (1-18:0, 2-18:1), ER membrane (No1) | H2O [endoplasmic reticulum membrane] + 1-phosphatidyl-1D-myo-inositol 4-phosphate (1-18:0, 2-18:1) [endoplasmic reticulum membrane] + 3.3347e-07 prot_P32368 [cytoplasm] -> phosphate [endoplasmic reticulum membrane] + 1-phosphatidyl-1D-myo-inositol (1-18:0, 2-18:1) [endoplasmic reticulum membrane] | several | - | SAC1 [YKL212W] | -
r_3215No1: PI 4,5-P2 phosphatase (1-18:1, 2-18:1), ER membrane (No1) | H2O [endoplasmic reticulum membrane] + 1-phosphatidyl-1D-myo-inositol 4,5-bisphosphate (1-18:1, 2-18:1) [endoplasmic reticulum membrane] + 2.5253e-05 prot_Q08227 [cytoplasm] -> phosphate [endoplasmic reticulum membrane] + 1-phosphatidyl-1D-myo-inositol 4-phosphate (1-18:1, 2-18:1) [endoplasmic reticulum membrane] | several | - | INP54 [YOL065C] | -
r_3167No1: PI 4-P phosphatase (1-18:1, 2-18:1), ER membrane (No1) | H2O [endoplasmic reticulum membrane] + 1-phosphatidyl-1D-myo-inositol 4-phosphate (1-18:1, 2-18:1) [endoplasmic reticulum membrane] + 3.3347e-07 prot_P32368 [cytoplasm] -> phosphate [endoplasmic reticulum membrane] + 1-phosphatidyl-1D-myo-inositol (1-18:1, 2-18:1) [endoplasmic reticulum membrane] | several | - | SAC1 [YKL212W] | -
r_1054No1: triose-phosphate isomerase (No1) | dihydroxyacetone phosphate + 3.2067e-08 prot_P00942 -> glyceraldehyde 3-phosphate | cytoplasm | - | TPI1 [YDR050C] | -
r_1054_REVNo1: triose-phosphate isomerase (reversible) (No1) | glyceraldehyde 3-phosphate + 3.2067e-08 prot_P00942 -> dihydroxyacetone phosphate | cytoplasm | - | TPI1 [YDR050C] | -